N-Glycan biosynthesis in Acetobacter pasteurianus IFO 3283-22
Subsystem of Path2Models BMID000000141614, a genome-scale metabolic model of Acetobacter pasteurianus IFO 3283-22. It holds 1 reaction and 2 genes.
The model assigns no subsystems; reactions are grouped by the KEGG pathway of their KEGG reaction, so a group may be only a fragment of its pathway. Arrows are two-way because the pipeline did not curate directions.

- H(+) + GDP-alpha-D-mannose + Dolichyl phosphate <-> Dolichyl phosphate D-mannose + GDP(2-) in the intracellular. GDPmannose:dolichyl-phosphate O-beta-D-mannosyltransferase (EC 2.4.1.83), encoded by APA22_16880 or APA22_24580. KEGG R01009.